Path2Models BMID000000140254: Tyrosine metabolism
Organism: Halobacterium salinarum (strain ATCC 700922 / JCM 11081 / NRC-1)
8 reactions and 7 genes.
The model assigns no subsystems; reactions are grouped by the KEGG pathway of their KEGG reaction, so a group may be only a fragment of its pathway. Arrows are two-way because the pipeline did not curate directions.

- 2 H(+) + succinate(2-) + NADPH ⇌ 4-oxobutanoate + H2O + NADP(+) in the intracellular. Succinate-semialdehyde:NADP+ oxidoreductase (EC 1.2.1.16, 1.2.1.79), encoded by VNG_RS03160.
- 2 H(+) + NADH(2-) + succinate(2-) ⇌ 4-oxobutanoate + H2O + NAD(+) in the intracellular. Succinate-semialdehyde:NAD+ oxidoreductase (EC 1.2.1.16, 1.2.1.24), encoded by VNG_RS03160.
- 3,4-dihydroxyphenylethyleneglycol + NAD(+) ⇌ H(+) + NADH(2-) + 3,4-dihydroxymandelaldehyde in the intracellular. 3,4-dihydroxyphenylethyleneglycol:NAD+ oxidoreductase (EC 1.1.1.1), encoded by VNG_RS10245.
- H(+) + L-dopa zwitterion ⇌ CO(2) + dopamine in the intracellular. 3,4-Dihydroxy-L-phenylalanine carboxy-lyase (EC 4.1.1.25, 4.1.1.28), encoded by mfnA.
- H(+) + L-tyrosine zwitterion ⇌ CO(2) + tyramine in the intracellular. L-tyrosine carboxy-lyase (tyramine-forming) (EC 4.1.1.25, 4.1.1.28), encoded by mfnA.
- 2-oxoglutarate + L-tyrosine zwitterion ⇌ 3-(4-hydroxyphenyl)pyruvate + L-glutamate in the intracellular. L-tyrosine:2-oxoglutarate aminotransferase (EC 2.6.1.1, 2.6.1.5, 2.6.1.57, 2.6.1.9), encoded by VNG_RS01960 or VNG_RS02490 or hisC or cobD.
- H(+) + H2O + dioxygen + L-tyrosine zwitterion ⇌ H(+) + NH4(+) + 3-(4-hydroxyphenyl)pyruvate + hydrogen peroxide in the intracellular. L-Tyrosine:oxygen oxidoreductase (deaminating) (EC 1.4.3.2), encoded by VNG_RS01960 or VNG_RS02490 or hisC or cobD.
- pyruvate + L-tyrosine zwitterion ⇌ 3-(4-hydroxyphenyl)pyruvate + L-alanine zwitterion in the intracellular. L-tyrosine:pyruvate aminotransferase (EC 2.6.1.58), encoded by VNG_RS01960 or VNG_RS02490 or hisC or cobD.

Genes: VNG_RS03160, VNG_RS10245, mfnA, VNG_RS01960, VNG_RS02490, hisC, cobD